One subsystem of Rectum.out.p_ctg.gfa.seq.fa.len.circular.fa.090 (ParkinsonLab/ChickenGIT_modeling), a genome-scale metabolic model of an organism or community that the file does not name: 3 reactions and 1 gene.

1. 3-oxoadipate:NAD+ oxidoreductase, EC 1.3.1.32
   H+ + NADH + Maleylacetate -> NAD + 3-Oxoadipate  (cytosol)
   Genes: Rectum_out_p_ctg_gfa_seq_fa_len_circular_923390_924805

2. 3-oxoadipate:NADP+ oxidoreductase, EC 1.3.1.32
   H+ + NADPH + Maleylacetate -> NADP + 3-Oxoadipate  (cytosol)
   Genes: Rectum_out_p_ctg_gfa_seq_fa_len_circular_923390_924805

3. maleylacetate reductase, EC 1.3.1.32
   H+ + NADH + 5-Methylmaleylacetate -> NAD + 2-Methyl-3-oxoadipate  (cytosol)
   Genes: Rectum_out_p_ctg_gfa_seq_fa_len_circular_923390_924805

Subsystem: gamma-hexachlorocyclohexane degradation